AGORA2 Lachnobacterium bovis NK4B19: Phenylalanine metabolism
Organism: Lachnobacterium bovis NK4B19
10 reactions and 11 genes.
Reactions are grouped by the subsystem they have in other AGORA2 strains.

1. 3-deoxy-D-arabino-heptulosonate 7-phosphate synthetase, EC 4.1.2.15
   D-Erythrose 4-phosphate + Water + Phosphoenolpyruvate => 2-Dehydro-3-deoxy-D-arabino-heptonate 7-phosphate + hydrogenphosphate  (cytoplasm)
   Genes: unknown genes and G620_RS0104930
   MetaNetX MNXR1486

2. 3-dehydroquinate synthase, EC 4.2.3.4
   2-Dehydro-3-deoxy-D-arabino-heptonate 7-phosphate => 3-Dehydroquinate + hydrogenphosphate  (cytoplasm)
   Genes: G620_RS0100245
   MetaNetX MNXR1594

3. 3-dehydroquinate dehydratase, irreversible, EC 4.2.1.10
   3-Dehydroquinate => 3-Dehydroshikimate + Water  (cytoplasm)
   Genes: G620_RS0110950
   MetaNetX MNXR55233

4. shikimate dehydrogenase, EC 1.1.1.25
   3-Dehydroshikimate + proton + Nicotinamide adenine dinucleotide phosphate - reduced <=> Nicotinamide adenine dinucleotide phosphate + Shikimate  (cytoplasm)
   Genes: G620_RS0106335
   MetaNetX MNXR55917

5. shikimate kinase, EC 2.7.1.71
   ATP + Shikimate => ADP + proton + Shikimate 5-phosphate  (cytoplasm)
   Genes: G620_RS0107075 or G620_RS14195
   MetaNetX MNXR4842

6. 3-phosphoshikimate 1-carboxyvinyltransferase, EC 2.5.1.19
   Phosphoenolpyruvate + Shikimate 5-phosphate <=> 5-O-(1-Carboxyvinyl)-3-phosphoshikimate + hydrogenphosphate  (cytoplasm)
   Genes: G620_RS0103740
   MetaNetX MNXR4464

7. chorismate synthase, EC 4.2.3.5
   5-O-(1-Carboxyvinyl)-3-phosphoshikimate => chorismate + hydrogenphosphate  (cytoplasm)
   Genes: G620_RS0100360
   MetaNetX MNXR1160

8. L-arogenate:2-oxoglutarate aminotransferase, EC 2.6.1.57
   L-Arogenate + Oxaloacetate <=> L-aspartate + Prephenate  (cytoplasm)
   Genes: G620_RS0108650
   MetaNetX MNXR8691

9. prephenate dehydratase, EC 4.2.1.51
   proton + Prephenate => Carbon dioxide + Water + keto-phenylpyruvate  (cytoplasm)
   Genes: G620_RS0101665
   MetaNetX MNXR4404

10. Phenylalanine Transaminase, EC 2.6.1.1, 2.6.1.42, 2.6.1.5, 2.6.1.57, 2.6.1.58, 2.6.1.9
   2-Oxoglutarate + L-phenylalanine <=> L-glutamate + keto-phenylpyruvate  (cytoplasm)
   Genes: G620_RS0108650 or (G620_RS0110840 and unknown gene)
   Rhea 25155; KEGG R00694; MetaNetX MNXR102631

Genes: G620_RS0100360, G620_RS0104930, G620_RS0100245, G620_RS0110950, G620_RS0108650, G620_RS0110840, G620_RS0101665, G620_RS0103740, G620_RS0106335, G620_RS0107075, G620_RS14195